AGORA2 Haemophilus influenzae PittEE: Vitamin B6 metabolism
Organism: Haemophilus influenzae PittEE
10 reactions and 7 genes.
Reactions are grouped by the subsystem they have in other AGORA2 strains.

reaction | equation | compartment | EC | gene rule | PMID
E4PD: Erythrose 4-phosphate dehydrogenase | D-Erythrose 4-phosphate + H2O + NAD+ <-> 4-Phospho-D-erythronate + 2 H+ + NADH | cytoplasm | 1.2.1.72 | Haemophilus_influenzae_PittEE__.RAST.CDS.665 | -
PLPS: Pyridoxine biosynthesis glutamine amidotransferase | Glyceraldehyde 3-phosphate + L-glutamine + D-ribulose 5-phosphate(2-) -> L-glutamate + 3 H2O + H+ + phosphate + Pyridoxal 5-phosphate | cytoplasm | 2.4.2.- | Haemophilus_influenzae_PittEE__.RAST.CDS.768 or Haemophilus_influenzae_PittEE__.RAST.CDS.769 | -
OHPBAT: O-Phospho-4-hydroxy-L-threonine:2-oxoglutarate aminotransferase | L-glutamate + 2-Oxo-3-hydroxy-4-phosphobutanoate <-> 2-Oxoglutarate + O-Phospho-4-hydroxy-L-threonine | cytoplasm | 2.6.1.52 | Haemophilus_influenzae_PittEE__.RAST.CDS.1253 | -
4HTHRS: 4-Hydroxy-L-threonine synthase | H2O + O-Phospho-4-hydroxy-L-threonine -> 4-Hydroxy-L-threonine + phosphate | cytoplasm | 4.2.3.1 | Haemophilus_influenzae_PittEE__.RAST.CDS.575 | -
PYDAMK: Pyridoxamine Kinase | ATP + Pyridoxamine -> ADP + H+ + Pyridoxamine 5-phosphate | cytoplasm | 2.7.1.35 | Haemophilus_influenzae_PittEE__.RAST.CDS.192 | -
PYAM5POr: Pyridoxamine 5-Phosphate Oxidase | H2O + O2 + Pyridoxamine 5-phosphate -> Hydrogen peroxide + Ammonium + Pyridoxal 5-phosphate | cytoplasm | 1.4.3.5 | Haemophilus_influenzae_PittEE__.RAST.CDS.1559 | -
PYDXK: Pyridoxal Kinase | ATP + Pyridoxal -> ADP + H+ + Pyridoxal 5-phosphate | cytoplasm | 2.7.1.35 | Haemophilus_influenzae_PittEE__.RAST.CDS.192 | -
PYDXNK: Pyridoxine Kinase | ATP + Pyridoxine -> ADP + H+ + Pyridoxine 5-phosphate | cytoplasm | 2.7.1.35 | Haemophilus_influenzae_PittEE__.RAST.CDS.192 | -
PDX5PO: Pyridoxine 5-Phosphate Oxidase | O2 + Pyridoxine 5-phosphate -> Hydrogen peroxide + Pyridoxal 5-phosphate | cytoplasm | 1.4.3.5 | Haemophilus_influenzae_PittEE__.RAST.CDS.1559 | -
PDX5PO2: pyridoxine 5-phosphate oxidase (anaerboic | NAD+ + Pyridoxine 5-phosphate -> H+ + NADH + Pyridoxal 5-phosphate | cytoplasm | 1.4.3.5 | - | -

Genes: Haemophilus_influenzae_PittEE__.RAST.CDS.575, Haemophilus_influenzae_PittEE__.RAST.CDS.665, Haemophilus_influenzae_PittEE__.RAST.CDS.1253, Haemophilus_influenzae_PittEE__.RAST.CDS.1559, Haemophilus_influenzae_PittEE__.RAST.CDS.768, Haemophilus_influenzae_PittEE__.RAST.CDS.769, Haemophilus_influenzae_PittEE__.RAST.CDS.192